Path2Models BMID000000141791: alpha-Linolenic acid metabolism
Organism: Burkholderia ambifaria (strain ATCC BAA-244 / AMMD)
9 reactions and 19 genes.
The model assigns no subsystems; reactions are grouped by the KEGG pathway of their KEGG reaction, so a group may be only a fragment of its pathway. Arrows are two-way because the pipeline did not curate directions.

- CoA + OPC4-3-ketoacyl-CoA ⇌ acetyl-CoA(4-) + jasmonoyl-CoA in the intracellular. R07899 (EC 2.3.1.16), encoded by Bamb_2771.
- CoA + OPC6-3-ketoacyl-CoA ⇌ acetyl-CoA(4-) + OPC4-CoA in the intracellular. R07895 (EC 2.3.1.16), encoded by Bamb_2771.
- CoA + OPC8-3-ketoacyl-CoA ⇌ acetyl-CoA(4-) + OPC6-CoA in the intracellular. R07891 (EC 2.3.1.16), encoded by Bamb_2771.
- H(+) + NADH(2-) + OPC8-3-ketoacyl-CoA ⇌ OPC8-3-hydroxyacyl-CoA + NAD(+) in the intracellular. R07890 (EC 1.1.1.211, 1.1.1.35), encoded by MetaCyc_GH48_1179_MONOMER or MetaCyc_GH48_1939_MONOMER or MetaCyc_GH48_3003_MONOMER.
- H2O + OPC8-trans-2-enoyl-CoA ⇌ OPC8-3-hydroxyacyl-CoA in the intracellular. R07889 (EC 4.2.1.17, 4.2.1.74), encoded by MetaCyc_GH48_6591_MONOMER or MetaCyc_GH48_6594_MONOMER or MetaCyc_GH48_3560_MONOMER or MetaCyc_GH48_4029_MONOMER or MetaCyc_GH48_4451_MONOMER or MetaCyc_GH48_4452_MONOMER or MetaCyc_GH48_4658_MONOMER or MetaCyc_GH48_4993_MONOMER or MetaCyc_GH48_5363_MONOMER or MetaCyc_GH48_460_MONOMER or MetaCyc_GH48_463_MONOMER or MetaCyc_GH48_1505_MONOMER or MetaCyc_GH48_2329_MONOMER or MetaCyc_GH48_2838_MONOMER or MetaCyc_GH48_3029_MONOMER.
- H(+) + NADH(2-) + OPC6-3-ketoacyl-CoA ⇌ OPC6-3-hydroxyacyl-CoA + NAD(+) in the intracellular. R07894 (EC 1.1.1.211, 1.1.1.35), encoded by MetaCyc_GH48_1179_MONOMER or MetaCyc_GH48_1939_MONOMER or MetaCyc_GH48_3003_MONOMER.
- H2O + OPC6-trans-2-enoyl-CoA ⇌ OPC6-3-hydroxyacyl-CoA in the intracellular. R07893 (EC 4.2.1.17, 4.2.1.74), encoded by MetaCyc_GH48_6591_MONOMER or MetaCyc_GH48_6594_MONOMER or MetaCyc_GH48_3560_MONOMER or MetaCyc_GH48_4029_MONOMER or MetaCyc_GH48_4451_MONOMER or MetaCyc_GH48_4452_MONOMER or MetaCyc_GH48_4658_MONOMER or MetaCyc_GH48_4993_MONOMER or MetaCyc_GH48_5363_MONOMER or MetaCyc_GH48_460_MONOMER or MetaCyc_GH48_463_MONOMER or MetaCyc_GH48_1505_MONOMER or MetaCyc_GH48_2329_MONOMER or MetaCyc_GH48_2838_MONOMER or MetaCyc_GH48_3029_MONOMER.
- H(+) + NADH(2-) + OPC4-3-ketoacyl-CoA ⇌ OPC4-3-hydroxyacyl-CoA + NAD(+) in the intracellular. R07898 (EC 1.1.1.211, 1.1.1.35), encoded by MetaCyc_GH48_1179_MONOMER or MetaCyc_GH48_1939_MONOMER or MetaCyc_GH48_3003_MONOMER.
- H2O + OPC4-trans-2-enoyl-CoA ⇌ OPC4-3-hydroxyacyl-CoA in the intracellular. R07897 (EC 4.2.1.17, 4.2.1.74), encoded by MetaCyc_GH48_6591_MONOMER or MetaCyc_GH48_6594_MONOMER or MetaCyc_GH48_3560_MONOMER or MetaCyc_GH48_4029_MONOMER or MetaCyc_GH48_4451_MONOMER or MetaCyc_GH48_4452_MONOMER or MetaCyc_GH48_4658_MONOMER or MetaCyc_GH48_4993_MONOMER or MetaCyc_GH48_5363_MONOMER or MetaCyc_GH48_460_MONOMER or MetaCyc_GH48_463_MONOMER or MetaCyc_GH48_1505_MONOMER or MetaCyc_GH48_2329_MONOMER or MetaCyc_GH48_2838_MONOMER or MetaCyc_GH48_3029_MONOMER.

Genes: Bamb_2771, MetaCyc_GH48_1179_MONOMER, MetaCyc_GH48_1939_MONOMER, MetaCyc_GH48_3003_MONOMER, MetaCyc_GH48_6591_MONOMER, MetaCyc_GH48_6594_MONOMER, MetaCyc_GH48_3560_MONOMER, MetaCyc_GH48_4029_MONOMER, MetaCyc_GH48_4451_MONOMER, MetaCyc_GH48_4452_MONOMER, MetaCyc_GH48_4658_MONOMER, MetaCyc_GH48_4993_MONOMER, MetaCyc_GH48_5363_MONOMER, MetaCyc_GH48_460_MONOMER, MetaCyc_GH48_463_MONOMER, MetaCyc_GH48_1505_MONOMER, MetaCyc_GH48_2329_MONOMER, MetaCyc_GH48_2838_MONOMER, MetaCyc_GH48_3029_MONOMER